modelPP_Humantransferin (edkerk/pcSecYeastSpecies): Reactions with no subsystem (part 50 of 128)
Organism: Komagataella phaffii GS115
18083 reactions and 849 genes.

8327. AT250 GQ 6805290 M8 GLNG Golgi N linked glycosylation II sec Mnn2pC complex (AT250_GQ_6805290_GLNG_Golgi_N_linked_glycosylation_II_sec_Mnn2pC_complex)
   1.6 GDP-D-mannose + AT250_GQ_6805290_M8_GNG_G3 → 1.6 GDP + AT250_GQ_6805290_M8_GNG_G4  (Golgi)

8328. PAS_FragB_0027_degradation_misfolding_c
   PAS_FragB_0027_misfolding → PAS_FragB_0027_subunit  (cytoplasm)

8329. r_PAS_FragB_0027_subunit_degradation
   1170 H2O + 1170 ATP + PAS_FragB_0027_subunit → 1170 H+ + 1170 Phosphate + 31 L-Glutamine + 76 L-Glutamate + 1170 ADP + 24 L-Methionine + 86 L-Serine + 40 L-Alanine + 64 L-Aspartate + 34 Glycine + 43 L-Asparagine + 32 L-Arginine + 7 L-Tryptophan + 38 L-Phenylalanine + 78 L-Lysine + 26 L-Tyrosine + 40 L-Threonine + 11 L-Cysteine + 111 L-Leucine + 11 L-Histidine + 56 L-Valine + 32 L-Proline + 61 L-Isoleucine  (cytoplasm)

8330. PAS FragB 0027 M8 GLNG Golgi N linked glycosylation I sec Och1p complex (PAS_FragB_0027_GLNG_Golgi_N_linked_glycosylation_I_sec_Och1p_complex)
   GDP-D-mannose + PAS_FragB_0027_M8 → GDP + PAS_FragB_0027_M8_GNG_G1  (Golgi)

8331. PAS FragB 0027 M8 GLNG Golgi N linked glycosylation II sec MPOLI complex (PAS_FragB_0027_GLNG_Golgi_N_linked_glycosylation_II_sec_MPOLI_complex)
   1.8 GDP-D-mannose + PAS_FragB_0027_M8_GNG_G1 → 1.8 GDP + PAS_FragB_0027_M8_GNG_G2  (Golgi)

8332. PAS FragB 0027 M8 GLNG Golgi N linked glycosylation III sec MPoLII complex (PAS_FragB_0027_GLNG_Golgi_N_linked_glycosylation_III_sec_MPoLII_complex)
   6 GDP-D-mannose + PAS_FragB_0027_M8_GNG_G2 → 6 GDP + PAS_FragB_0027_M8_GNG_G3  (Golgi)

8333. PAS FragB 0027 M8 GLNG Golgi N linked glycosylation II sec Mnn2pA complex (PAS_FragB_0027_GLNG_Golgi_N_linked_glycosylation_II_sec_Mnn2pA_complex)
   0.2 GDP-D-mannose + PAS_FragB_0027_M8_GNG_G3 → 0.2 GDP + PAS_FragB_0027_M8_GNG_G4  (Golgi)

8334. PAS_FragB_0027_M8_GNG_G4 Mature (PAS_FragB_0027_Mature)
   PAS_FragB_0027_M8_GNG_G4 → PAS_FragB_0027_M8_GNG_G4_mature  (Golgi)

8335. PAS FragB 0027 M8 GNG G4 mature transportFromGolgiToOthercompartment (PAS_FragB_0027_transportFromGolgiToOthercompartment)
   PAS_FragB_0027_M8_GNG_G4_mature → PAS_FragB_0027_folding  (Golgi)

8336. sec_Apl6p_Aps3p_Apm3p_Apl5p_Vam3p_Clc1p_Chc1p_Arf1p_Swa2p_Vps1p_complex_formation
   PAS_chr1-4_0644_folding [cytoplasm] + PAS_chr2-2_0087_folding [Golgi] + PAS_chr2-2_0415_folding [cytoplasm] + PAS_chr3_0122_folding [cytoplasm] + PAS_chr2-1_0788_folding [cytoplasm] + PAS_FragB_0027_folding [Golgi] + PAS_chr2-2_0350_folding [vacuolar membrane] + PAS_chr1-4_0158_folding [cytoplasm] + PAS_chr1-4_0546_folding [cytoplasm] + PAS_chr4_0746_folding [cytoplasm] → sec_Apl6p_Aps3p_Apm3p_Apl5p_Vam3p_Clc1p_Chc1p_Arf1p_Swa2p_Vps1p_complex [cytoplasm]

8337. PAS FragB 0027 M8 GLNG Golgi N linked glycosylation II sec Mnn2pB complex (PAS_FragB_0027_GLNG_Golgi_N_linked_glycosylation_II_sec_Mnn2pB_complex)
   0.2 GDP-D-mannose + PAS_FragB_0027_M8_GNG_G3 → 0.2 GDP + PAS_FragB_0027_M8_GNG_G4  (Golgi)

8338. PAS FragB 0027 M8 GLNG Golgi N linked glycosylation II sec Mnn2pC complex (PAS_FragB_0027_GLNG_Golgi_N_linked_glycosylation_II_sec_Mnn2pC_complex)
   0.2 GDP-D-mannose + PAS_FragB_0027_M8_GNG_G3 → 0.2 GDP + PAS_FragB_0027_M8_GNG_G4  (Golgi)

8339. PAS FragB 0071 ERAD misfold sec Kar2p complex (PAS_FragB_0071_misfold_ERAD_sec_Kar2p_complex)
   15 ATP + 15 H2O + PAS_FragB_0071 → 15 ADP + 15 Phosphate + 15 H+ + PAS_FragB_0071_misf  (endoplasmic reticulum)

8340. PAS_FragB_0071_ERAD2B
   PAS_FragB_0071_misf → PAS_FragB_0071_misf_G1  (endoplasmic reticulum)

8341. PAS_FragB_0071_ER no real function3 (PAS_FragB_0071_ERAD3B)
   PAS_FragB_0071_misf_G1 → PAS_FragB_0071_misf_G2  (endoplasmic reticulum)

8342. PAS_FragB_0071_ER no real function4 (PAS_FragB_0071_ERAD4B)
   PAS_FragB_0071_misf_G2 → PAS_FragB_0071_misf_G3  (endoplasmic reticulum)

8343. PAS FragB 0071 GPImisfoldII (PAS_FragB_0071_ERAD5B)
   PAS_FragB_0071_misf_G3 → PAS_FragB_0071_misf_G4  (endoplasmic reticulum)

8344. PAS FragB 0071 sec Ubc6p Ubc7p Hrd1p Hrd3p Der1p complex (PAS_FragB_0071_ERADM_sec_Ubc6p_Ubc7p_Hrd1p_Hrd3p_Der1p_complex)
   PAS_FragB_0071_misf_G4 → PAS_FragB_0071_misf_G5  (endoplasmic reticulum)

8345. PAS_FragB_0071_ERADM2_sec_Ubc6p_Ubc7p_Doa10p_complex
   PAS_FragB_0071_misf_G4 → PAS_FragB_0071_misf_G5  (endoplasmic reticulum)

8346. PAS_FragB_0071_cycle_accumulation
   PAS_FragB_0071_misf → PAS_FragB_0071_misf2  (endoplasmic reticulum)

8347. PAS FragB 0071 cycle accumulation sec acc kar2p complex (PAS_FragB_0071_cycle_accumulation_sec_acc_Kar2p_complex)
   150 ATP + 150 H2O + PAS_FragB_0071_misf2 → 150 ADP + 150 Phosphate + 150 H+ + PAS_FragB_0071_misfolding_acc  (endoplasmic reticulum)

8348. PAS FragB 0071 ERAD sec Dsk2p Rad23p Uba1p complex (PAS_FragB_0071_ERAD7C_sec_Dsk2p_Rad23p_Uba1p_complex)
   PAS_FragB_0071_misf_G6 → PAS_FragB_0071_misfolding  (cytoplasm)

8349. PAS_FragB_0071_degradation_misfolding_c
   PAS_FragB_0071_misfolding → PAS_FragB_0071_subunit  (cytoplasm)

8350. r_PAS_FragB_0071_subunit_degradation
   737 H2O + 737 ATP + PAS_FragB_0071_subunit → 737 H+ + 737 Phosphate + 15 L-Glutamine + 30 L-Glutamate + 737 ADP + 11 L-Methionine + 55 L-Serine + 45 L-Alanine + 18 L-Aspartate + 35 Glycine + 24 L-Asparagine + 23 L-Arginine + 15 L-Tryptophan + 39 L-Phenylalanine + 16 L-Lysine + 17 L-Tyrosine + 33 L-Threonine + 5 L-Cysteine + 69 L-Leucine + 13 L-Histidine + 44 L-Valine + 19 L-Proline + 42 L-Isoleucine  (cytoplasm)

8351. PAS_FragB_0071_COPII_TransM_ERGL1B_sec_Sec12p_Sar1p_Sec23p_Sec24p_Bet1p_Bos1p_complex Pre budding complex forming for soluble proteins (PAS_FragB_0071_COPII_TransM_ERGL1B_sec_Sec12p_Sar1p_Sec23p_Sec24p_Bet1p_Bos1p_complex)
   H2O + GTP + PAS_FragB_0071 → Phosphate + H+ + GDP + PAS_FragB_0071_COP_coated  (endoplasmic reticulum)

8352. PAS_FragB_0071_COPII_TransM_ERGL1B_sec_Sec12p_Sar1p_Shl23p_Lst1p_Bet1p_Bos1p_complex Pre budding complex forming for soluble proteins (PAS_FragB_0071_COPII_TransM_ERGL1B_sec_Sec12p_Sar1p_Shl23p_Lst1p_Bet1p_Bos1p_complex)
   H2O + GTP + PAS_FragB_0071 → Phosphate + H+ + GDP + PAS_FragB_0071_COP_coated  (endoplasmic reticulum)

8353. PAS_FragB_0071 Mature (PAS_FragB_0071_Mature)
   PAS_FragB_0071 → PAS_FragB_0071_mature  (Golgi)

8354. PAS_chr1-1_0011_DSB_PDI_BIP_NEFS_complex Formation of folding complex with Kar2ATP and disulfide bond formation (PAS_chr1-1_0011_DSB_sec_BIP_NEFS_complex)
   13.175 ATP + 13.175 H2O + PAS_chr1-1_0011 → 13.175 ADP + 13.175 Phosphate + 13.175 H+ + PAS_chr1-1_0011_Kar2ATPcplx  (endoplasmic reticulum)

8355. PAS chr1-1 0011 DSB ERAD sec Dsk2p Rad23p Uba1p complex (PAS_chr1-1_0011_ERAD7C_sec_Dsk2p_Rad23p_Uba1p_complex)
   PAS_chr1-1_0011_DSB_misf_G6 → PAS_chr1-1_0011_misfolding  (cytoplasm)

8356. PAS_chr1-1_0011_degradation_misfolding_c
   PAS_chr1-1_0011_misfolding → PAS_chr1-1_0011_subunit  (cytoplasm)

8357. r_PAS_chr1-1_0011_subunit_degradation
   659 H2O + 659 ATP + PAS_chr1-1_0011_subunit → 659 H+ + 659 Phosphate + 27 L-Glutamine + 35 L-Glutamate + 659 ADP + 3 L-Methionine + 37 L-Serine + 16 L-Alanine + 42 L-Aspartate + 27 Glycine + 38 L-Asparagine + 14 L-Arginine + 7 L-Tryptophan + 25 L-Phenylalanine + 38 L-Lysine + 21 L-Tyrosine + 21 L-Threonine + 10 L-Cysteine + 58 L-Leucine + 10 L-Histidine + 29 L-Valine + 19 L-Proline + 31 L-Isoleucine  (cytoplasm)

8358. PAS_chr1-1_0011_DSB Mature (PAS_chr1-1_0011_Mature)
   PAS_chr1-1_0011_DSB → PAS_chr1-1_0011_DSB_mature  (Golgi)

8359. PAS chr1-1 0023 ERAD misfold sec Kar2p complex (PAS_chr1-1_0023_misfold_ERAD_sec_Kar2p_complex)
   2 ATP + 2 H2O + PAS_chr1-1_0023 → 2 ADP + 2 Phosphate + 2 H+ + PAS_chr1-1_0023_misf  (endoplasmic reticulum)

8360. PAS_chr1-1_0023_ERAD2B
   PAS_chr1-1_0023_misf → PAS_chr1-1_0023_misf_G1  (endoplasmic reticulum)

8361. PAS_chr1-1_0023_ER no real function3 (PAS_chr1-1_0023_ERAD3B)
   PAS_chr1-1_0023_misf_G1 → PAS_chr1-1_0023_misf_G2  (endoplasmic reticulum)

8362. PAS_chr1-1_0023_ER no real function4 (PAS_chr1-1_0023_ERAD4B)
   PAS_chr1-1_0023_misf_G2 → PAS_chr1-1_0023_misf_G3  (endoplasmic reticulum)

8363. PAS chr1-1 0023 GPImisfoldII (PAS_chr1-1_0023_ERAD5B)
   PAS_chr1-1_0023_misf_G3 → PAS_chr1-1_0023_misf_G4  (endoplasmic reticulum)

8364. PAS chr1-1 0023 sec Ubc6p Ubc7p Hrd1p Hrd3p Der1p complex (PAS_chr1-1_0023_ERADM_sec_Ubc6p_Ubc7p_Hrd1p_Hrd3p_Der1p_complex)
   PAS_chr1-1_0023_misf_G4 → PAS_chr1-1_0023_misf_G5  (endoplasmic reticulum)

8365. PAS_chr1-1_0023_ERADM2_sec_Ubc6p_Ubc7p_Doa10p_complex
   PAS_chr1-1_0023_misf_G4 → PAS_chr1-1_0023_misf_G5  (endoplasmic reticulum)

8366. PAS_chr1-1_0023_cycle_accumulation
   PAS_chr1-1_0023_misf → PAS_chr1-1_0023_misf2  (endoplasmic reticulum)

8367. PAS chr1-1 0023 cycle accumulation sec acc kar2p complex (PAS_chr1-1_0023_cycle_accumulation_sec_acc_Kar2p_complex)
   20 ATP + 20 H2O + PAS_chr1-1_0023_misf2 → 20 ADP + 20 Phosphate + 20 H+ + PAS_chr1-1_0023_misfolding_acc  (endoplasmic reticulum)

8368. PAS chr1-1 0023 ERAD sec Dsk2p Rad23p Uba1p complex (PAS_chr1-1_0023_ERAD7C_sec_Dsk2p_Rad23p_Uba1p_complex)
   PAS_chr1-1_0023_misf_G6 → PAS_chr1-1_0023_misfolding  (cytoplasm)

8369. PAS_chr1-1_0023_degradation_misfolding_c
   PAS_chr1-1_0023_misfolding → PAS_chr1-1_0023_subunit  (cytoplasm)

8370. r_PAS_chr1-1_0023_subunit_degradation
   55 H2O + 55 ATP + PAS_chr1-1_0023_subunit → 55 H+ + 55 Phosphate + L-Glutamine + L-Glutamate + 55 ADP + 3 L-Methionine + L-Serine + L-Alanine + 4 Glycine + 2 L-Arginine + L-Phenylalanine + 5 L-Lysine + 3 L-Tyrosine + L-Threonine + L-Cysteine + 4 L-Leucine + L-Histidine + 8 L-Valine + 2 L-Proline + 5 L-Isoleucine  (cytoplasm)

8371. PAS_chr1-1_0023_COPII_TransM_ERGL1B_sec_Sec12p_Sar1p_Sec23p_Sec24p_Bet1p_Bos1p_complex Pre budding complex forming for soluble proteins (PAS_chr1-1_0023_COPII_TransM_ERGL1B_sec_Sec12p_Sar1p_Sec23p_Sec24p_Bet1p_Bos1p_complex)
   H2O + GTP + PAS_chr1-1_0023 → Phosphate + H+ + GDP + PAS_chr1-1_0023_COP_coated  (endoplasmic reticulum)

8372. PAS_chr1-1_0023_COPII_TransM_ERGL1B_sec_Sec12p_Sar1p_Shl23p_Lst1p_Bet1p_Bos1p_complex Pre budding complex forming for soluble proteins (PAS_chr1-1_0023_COPII_TransM_ERGL1B_sec_Sec12p_Sar1p_Shl23p_Lst1p_Bet1p_Bos1p_complex)
   H2O + GTP + PAS_chr1-1_0023 → Phosphate + H+ + GDP + PAS_chr1-1_0023_COP_coated  (endoplasmic reticulum)

8373. PAS_chr1-1_0023 Mature (PAS_chr1-1_0023_Mature)
   PAS_chr1-1_0023 → PAS_chr1-1_0023_mature  (Golgi)

8374. PAS chr1-1 0035 ERAD misfold sec Kar2p complex (PAS_chr1-1_0035_misfold_ERAD_sec_Kar2p_complex)
   18 ATP + 18 H2O + PAS_chr1-1_0035 → 18 ADP + 18 Phosphate + 18 H+ + PAS_chr1-1_0035_misf  (endoplasmic reticulum)

8375. PAS_chr1-1_0035_ERAD2B
   PAS_chr1-1_0035_misf → PAS_chr1-1_0035_misf_G1  (endoplasmic reticulum)

8376. PAS_chr1-1_0035_ER no real function3 (PAS_chr1-1_0035_ERAD3B)
   PAS_chr1-1_0035_misf_G1 → PAS_chr1-1_0035_misf_G2  (endoplasmic reticulum)

8377. PAS_chr1-1_0035_ER no real function4 (PAS_chr1-1_0035_ERAD4B)
   PAS_chr1-1_0035_misf_G2 → PAS_chr1-1_0035_misf_G3  (endoplasmic reticulum)

8378. PAS chr1-1 0035 GPImisfoldII (PAS_chr1-1_0035_ERAD5B)
   PAS_chr1-1_0035_misf_G3 → PAS_chr1-1_0035_misf_G4  (endoplasmic reticulum)

8379. PAS_chr1-1_0035_Survaliancecplx formation of misfoled protein_Yos9p_Hrd3p_Hrd1p_Usa1p_Der1p (PAS_chr1-1_0035_ERADL_sec_Ubc6p_Ubc7p_Yos9p_Hrd1p_Hrd3p_Der1p_Usa1p_complex)
   PAS_chr1-1_0035_misf_G4 → PAS_chr1-1_0035_misf_G5  (endoplasmic reticulum)

8380. PAS_chr1-1_0035_cycle_accumulation
   PAS_chr1-1_0035_misf → PAS_chr1-1_0035_misf2  (endoplasmic reticulum)

8381. PAS chr1-1 0035 cycle accumulation sec acc kar2p complex (PAS_chr1-1_0035_cycle_accumulation_sec_acc_Kar2p_complex)
   180 ATP + 180 H2O + PAS_chr1-1_0035_misf2 → 180 ADP + 180 Phosphate + 180 H+ + PAS_chr1-1_0035_misfolding_acc  (endoplasmic reticulum)

8382. PAS chr1-1 0035 ERAD sec Dsk2p Rad23p Uba1p complex (PAS_chr1-1_0035_ERAD7C_sec_Dsk2p_Rad23p_Uba1p_complex)
   PAS_chr1-1_0035_misf_G6 → PAS_chr1-1_0035_misfolding  (cytoplasm)

8383. PAS_chr1-1_0035_degradation_misfolding_c
   PAS_chr1-1_0035_misfolding → PAS_chr1-1_0035_subunit  (cytoplasm)

8384. r_PAS_chr1-1_0035_subunit_degradation
   887 H2O + 887 ATP + PAS_chr1-1_0035_subunit → 887 H+ + 887 Phosphate + 42 L-Glutamine + 51 L-Glutamate + 887 ADP + 5 L-Methionine + 80 L-Serine + 31 L-Alanine + 33 L-Aspartate + 23 Glycine + 51 L-Asparagine + 33 L-Arginine + 2 L-Tryptophan + 27 L-Phenylalanine + 32 L-Lysine + 20 L-Tyrosine + 30 L-Threonine + 4 L-Cysteine + 67 L-Leucine + 19 L-Histidine + 48 L-Valine + 44 L-Proline + 42 L-Isoleucine  (cytoplasm)

8385. PAS_chr1-1_0035_s_COPII_normal_ERGL1A_sec_Sec12p_Sar1p_Sec23p_Sec24p_Erv29p_Bet1p_Bos1p_complex Pre budding complex forming for soluble proteins (PAS_chr1-1_0035_COPII_normal_ERGL1A_sec_Sec12p_Sar1p_Sec23p_Sec24p_Erv29p_Bet1p_Bos1p_complex)
   H2O + GTP + PAS_chr1-1_0035 → Phosphate + H+ + GDP + PAS_chr1-1_0035_COP_coated  (endoplasmic reticulum)

8386. PAS_chr1-1_0035_s_COPII_normal_ERGL1A_sec_Sec12p_Sar1p_Shl23p_Lst1p_Erv29p_Bet1p_Bos1p_complex Pre budding complex forming for soluble proteins (PAS_chr1-1_0035_COPII_normal_ERGL1A_sec_Sec12p_Sar1p_Shl23p_Lst1p_Erv29p_Bet1p_Bos1p_complex)
   H2O + GTP + PAS_chr1-1_0035 → Phosphate + H+ + GDP + PAS_chr1-1_0035_COP_coated  (endoplasmic reticulum)

8387. PAS_chr1-1_0035 Mature (PAS_chr1-1_0035_Mature)
   PAS_chr1-1_0035 → PAS_chr1-1_0035_mature  (Golgi)

8388. PAS_chr1-1_0084_degradation_misfolding_c
   PAS_chr1-1_0084_misfolding → PAS_chr1-1_0084_subunit  (cytoplasm)

8389. r_PAS_chr1-1_0084_subunit_degradation
   687 H2O + 687 ATP + PAS_chr1-1_0084_subunit → 687 H+ + 687 Phosphate + 29 L-Glutamine + 49 L-Glutamate + 687 ADP + 6 L-Methionine + 45 L-Serine + 21 L-Alanine + 35 L-Aspartate + 19 Glycine + 19 L-Asparagine + 19 L-Arginine + 6 L-Tryptophan + 34 L-Phenylalanine + 37 L-Lysine + 15 L-Tyrosine + 26 L-Threonine + 4 L-Cysteine + 55 L-Leucine + 14 L-Histidine + 26 L-Valine + 30 L-Proline + 41 L-Isoleucine  (cytoplasm)

8390. PAS chr1-1 0084 OG M1 GLOG Golgi O linked manosylation I sec KTR complex (PAS_chr1-1_0084_GLOG_Golgi_O_linked_manosylation_I_sec_KTR_complex)
   4 GDP-D-mannose + PAS_chr1-1_0084_OG_M1 → 4 GDP + PAS_chr1-1_0084_OG_M1_GOG_G1  (Golgi)

8391. PAS_chr1-1_0084_OG_M1_GOG_G1 Mature (PAS_chr1-1_0084_Mature)
   PAS_chr1-1_0084_OG_M1_GOG_G1 → PAS_chr1-1_0084_OG_M1_GOG_G1_mature  (Golgi)

8392. PAS_chr1-1_0123_degradation_misfolding_c
   PAS_chr1-1_0123_misfolding → PAS_chr1-1_0123_subunit  (cytoplasm)

8393. r_PAS_chr1-1_0123_subunit_degradation
   1229 H2O + 1229 ATP + PAS_chr1-1_0123_subunit → 1229 H+ + 1229 Phosphate + 19 L-Glutamine + 38 L-Glutamate + 1229 ADP + 16 L-Methionine + 74 L-Serine + 65 L-Alanine + 41 L-Aspartate + 79 Glycine + 29 L-Asparagine + 40 L-Arginine + 20 L-Tryptophan + 57 L-Phenylalanine + 33 L-Lysine + 43 L-Tyrosine + 57 L-Threonine + 8 L-Cysteine + 115 L-Leucine + 24 L-Histidine + 79 L-Valine + 44 L-Proline + 66 L-Isoleucine  (cytoplasm)

8394. PAS chr1-1 0123 OG M1 M8 GLNG Golgi N linked glycosylation I sec Och1p complex (PAS_chr1-1_0123_GLNG_Golgi_N_linked_glycosylation_I_sec_Och1p_complex)
   2 GDP-D-mannose + PAS_chr1-1_0123_OG_M1_M8 → 2 GDP + PAS_chr1-1_0123_OG_M1_M8_GNG_G1  (Golgi)

8395. PAS chr1-1 0123 OG M1 M8 GLNG Golgi N linked glycosylation II sec MPOLI complex (PAS_chr1-1_0123_GLNG_Golgi_N_linked_glycosylation_II_sec_MPOLI_complex)
   3.6 GDP-D-mannose + PAS_chr1-1_0123_OG_M1_M8_GNG_G1 → 3.6 GDP + PAS_chr1-1_0123_OG_M1_M8_GNG_G2  (Golgi)

8396. PAS chr1-1 0123 OG M1 M8 GLNG Golgi N linked glycosylation III sec MPoLII complex (PAS_chr1-1_0123_GLNG_Golgi_N_linked_glycosylation_III_sec_MPoLII_complex)
   12 GDP-D-mannose + PAS_chr1-1_0123_OG_M1_M8_GNG_G2 → 12 GDP + PAS_chr1-1_0123_OG_M1_M8_GNG_G3  (Golgi)

8397. PAS chr1-1 0123 OG M1 M8 GLNG Golgi N linked glycosylation II sec Mnn2pA complex (PAS_chr1-1_0123_GLNG_Golgi_N_linked_glycosylation_II_sec_Mnn2pA_complex)
   0.4 GDP-D-mannose + PAS_chr1-1_0123_OG_M1_M8_GNG_G3 → 0.4 GDP + PAS_chr1-1_0123_OG_M1_M8_GNG_G4  (Golgi)

8398. PAS chr1-1 0123 OG M1 M8 GNG G4 GLOG Golgi O linked manosylation I sec KTR complex (PAS_chr1-1_0123_GLOG_Golgi_O_linked_manosylation_I_sec_KTR_complex)
   2 GDP-D-mannose + PAS_chr1-1_0123_OG_M1_M8_GNG_G4 → 2 GDP + PAS_chr1-1_0123_OG_M1_M8_GNG_G4_GOG_G1  (Golgi)

8399. PAS_chr1-1_0123_OG_M1_M8_GNG_G4_GOG_G1 Mature (PAS_chr1-1_0123_Mature)
   PAS_chr1-1_0123_OG_M1_M8_GNG_G4_GOG_G1 → PAS_chr1-1_0123_OG_M1_M8_GNG_G4_GOG_G1_mature  (Golgi)

8400. PAS chr1-1 0123 OG M1 M8 GLNG Golgi N linked glycosylation II sec Mnn2pB complex (PAS_chr1-1_0123_GLNG_Golgi_N_linked_glycosylation_II_sec_Mnn2pB_complex)
   0.4 GDP-D-mannose + PAS_chr1-1_0123_OG_M1_M8_GNG_G3 → 0.4 GDP + PAS_chr1-1_0123_OG_M1_M8_GNG_G4  (Golgi)

8401. PAS chr1-1 0123 OG M1 M8 GLNG Golgi N linked glycosylation II sec Mnn2pC complex (PAS_chr1-1_0123_GLNG_Golgi_N_linked_glycosylation_II_sec_Mnn2pC_complex)
   0.4 GDP-D-mannose + PAS_chr1-1_0123_OG_M1_M8_GNG_G3 → 0.4 GDP + PAS_chr1-1_0123_OG_M1_M8_GNG_G4  (Golgi)

8402. PAS chr1-1 0237 ERAD misfold sec Kar2p complex (PAS_chr1-1_0237_misfold_ERAD_sec_Kar2p_complex)
   9 ATP + 9 H2O + PAS_chr1-1_0237 → 9 ADP + 9 Phosphate + 9 H+ + PAS_chr1-1_0237_misf  (endoplasmic reticulum)

8403. PAS_chr1-1_0237_ERAD2B
   PAS_chr1-1_0237_misf → PAS_chr1-1_0237_misf_G1  (endoplasmic reticulum)

8404. PAS_chr1-1_0237_ER no real function3 (PAS_chr1-1_0237_ERAD3B)
   PAS_chr1-1_0237_misf_G1 → PAS_chr1-1_0237_misf_G2  (endoplasmic reticulum)

8405. PAS_chr1-1_0237_ER no real function4 (PAS_chr1-1_0237_ERAD4B)
   PAS_chr1-1_0237_misf_G2 → PAS_chr1-1_0237_misf_G3  (endoplasmic reticulum)

8406. PAS chr1-1 0237 GPImisfoldII (PAS_chr1-1_0237_ERAD5B)
   PAS_chr1-1_0237_misf_G3 → PAS_chr1-1_0237_misf_G4  (endoplasmic reticulum)

8407. PAS_chr1-1_0237_Survaliancecplx formation of misfoled protein_Yos9p_Hrd3p_Hrd1p_Usa1p_Der1p (PAS_chr1-1_0237_ERADL_sec_Ubc6p_Ubc7p_Yos9p_Hrd1p_Hrd3p_Der1p_Usa1p_complex)
   PAS_chr1-1_0237_misf_G4 → PAS_chr1-1_0237_misf_G5  (endoplasmic reticulum)

8408. PAS_chr1-1_0237_cycle_accumulation
   PAS_chr1-1_0237_misf → PAS_chr1-1_0237_misf2  (endoplasmic reticulum)

8409. PAS chr1-1 0237 cycle accumulation sec acc kar2p complex (PAS_chr1-1_0237_cycle_accumulation_sec_acc_Kar2p_complex)
   90 ATP + 90 H2O + PAS_chr1-1_0237_misf2 → 90 ADP + 90 Phosphate + 90 H+ + PAS_chr1-1_0237_misfolding_acc  (endoplasmic reticulum)

8410. PAS chr1-1 0237 ERAD sec Dsk2p Rad23p Uba1p complex (PAS_chr1-1_0237_ERAD7C_sec_Dsk2p_Rad23p_Uba1p_complex)
   PAS_chr1-1_0237_misf_G6 → PAS_chr1-1_0237_misfolding  (cytoplasm)

8411. PAS_chr1-1_0237_degradation_misfolding_c
   PAS_chr1-1_0237_misfolding → PAS_chr1-1_0237_subunit  (cytoplasm)

8412. r_PAS_chr1-1_0237_subunit_degradation
   457 H2O + 457 ATP + PAS_chr1-1_0237_subunit → 457 H+ + 457 Phosphate + 13 L-Glutamine + 36 L-Glutamate + 457 ADP + 5 L-Methionine + 30 L-Serine + 16 L-Alanine + 23 L-Aspartate + 21 Glycine + 16 L-Asparagine + 12 L-Arginine + 2 L-Tryptophan + 17 L-Phenylalanine + 25 L-Lysine + 5 L-Tyrosine + 16 L-Threonine + 5 L-Cysteine + 43 L-Leucine + 9 L-Histidine + 19 L-Valine + 14 L-Proline + 26 L-Isoleucine  (cytoplasm)

8413. PAS_chr1-1_0237_s_COPII_normal_ERGL1A_sec_Sec12p_Sar1p_Sec23p_Sec24p_Erv29p_Bet1p_Bos1p_complex Pre budding complex forming for soluble proteins (PAS_chr1-1_0237_COPII_normal_ERGL1A_sec_Sec12p_Sar1p_Sec23p_Sec24p_Erv29p_Bet1p_Bos1p_complex)
   H2O + GTP + PAS_chr1-1_0237 → Phosphate + H+ + GDP + PAS_chr1-1_0237_COP_coated  (endoplasmic reticulum)

8414. PAS_chr1-1_0237_s_COPII_normal_ERGL1A_sec_Sec12p_Sar1p_Shl23p_Lst1p_Erv29p_Bet1p_Bos1p_complex Pre budding complex forming for soluble proteins (PAS_chr1-1_0237_COPII_normal_ERGL1A_sec_Sec12p_Sar1p_Shl23p_Lst1p_Erv29p_Bet1p_Bos1p_complex)
   H2O + GTP + PAS_chr1-1_0237 → Phosphate + H+ + GDP + PAS_chr1-1_0237_COP_coated  (endoplasmic reticulum)

8415. PAS_chr1-1_0237 Mature (PAS_chr1-1_0237_Mature)
   PAS_chr1-1_0237 → PAS_chr1-1_0237_mature  (Golgi)

8416. PAS_chr1-1_0237_mature_GLER3_final demand (PAS_chr1-1_0237_GLER3_Final_demand)
   PAS_chr1-1_0237_mature → PAS_chr1-1_0237_folding  (endoplasmic reticulum)

8417. PAS chr1-1 0437 GPI G6 ERAD sec Dsk2p Rad23p Uba1p complex (PAS_chr1-1_0437_ERAD7C_sec_Dsk2p_Rad23p_Uba1p_complex)
   PAS_chr1-1_0437_GPI_G6_misf_G6 → PAS_chr1-1_0437_misfolding  (cytoplasm)

8418. PAS_chr1-1_0437_degradation_misfolding_c
   PAS_chr1-1_0437_misfolding → PAS_chr1-1_0437_subunit  (cytoplasm)

8419. r_PAS_chr1-1_0437_subunit_degradation
   293 H2O + 293 ATP + PAS_chr1-1_0437_subunit → 293 H+ + 293 Phosphate + 10 L-Glutamine + 11 L-Glutamate + 293 ADP + 4 L-Methionine + 19 L-Serine + 14 L-Alanine + 15 L-Aspartate + 11 Glycine + 12 L-Asparagine + 6 L-Arginine + 4 L-Tryptophan + 13 L-Phenylalanine + 14 L-Lysine + 9 L-Tyrosine + 14 L-Threonine + 4 L-Cysteine + 17 L-Leucine + 6 L-Histidine + 10 L-Valine + 17 L-Proline + 17 L-Isoleucine  (cytoplasm)

8420. PAS_chr1-1_0437_GPI_G6 Mature (PAS_chr1-1_0437_Mature)
   PAS_chr1-1_0437_GPI_G6 → PAS_chr1-1_0437_GPI_G6_mature  (Golgi)

8421. PAS_chr1-1_0491_degradation_misfolding_c
   PAS_chr1-1_0491_misfolding → PAS_chr1-1_0491_subunit  (cytoplasm)

8422. r_PAS_chr1-1_0491_subunit_degradation
   153 H2O + 153 ATP + PAS_chr1-1_0491_subunit → 153 H+ + 153 Phosphate + 4 L-Glutamine + 3 L-Glutamate + 153 ADP + 3 L-Methionine + 12 L-Serine + 5 L-Alanine + 3 L-Aspartate + 5 Glycine + 6 L-Asparagine + 2 L-Arginine + 2 L-Tryptophan + 12 L-Phenylalanine + 9 L-Lysine + 5 L-Tyrosine + 8 L-Threonine + 2 L-Cysteine + 11 L-Leucine + 4 L-Histidine + 6 L-Valine + 7 L-Proline + 10 L-Isoleucine  (cytoplasm)

8423. PAS chr1-1 0491 OG M1 GLOG Golgi O linked manosylation I sec KTR complex (PAS_chr1-1_0491_GLOG_Golgi_O_linked_manosylation_I_sec_KTR_complex)
   2 GDP-D-mannose + PAS_chr1-1_0491_OG_M1 → 2 GDP + PAS_chr1-1_0491_OG_M1_GOG_G1  (Golgi)

8424. PAS_chr1-1_0491_OG_M1_GOG_G1 Mature (PAS_chr1-1_0491_Mature)
   PAS_chr1-1_0491_OG_M1_GOG_G1 → PAS_chr1-1_0491_OG_M1_GOG_G1_mature  (Golgi)

8425. PAS chr1-3 0080 ERAD misfold sec Kar2p complex (PAS_chr1-3_0080_misfold_ERAD_sec_Kar2p_complex)
   5 ATP + 5 H2O + PAS_chr1-3_0080 → 5 ADP + 5 Phosphate + 5 H+ + PAS_chr1-3_0080_misf  (endoplasmic reticulum)

8426. PAS_chr1-3_0080_ERAD2B
   PAS_chr1-3_0080_misf → PAS_chr1-3_0080_misf_G1  (endoplasmic reticulum)

8427. PAS_chr1-3_0080_ER no real function3 (PAS_chr1-3_0080_ERAD3B)
   PAS_chr1-3_0080_misf_G1 → PAS_chr1-3_0080_misf_G2  (endoplasmic reticulum)

8428. PAS_chr1-3_0080_ER no real function4 (PAS_chr1-3_0080_ERAD4B)
   PAS_chr1-3_0080_misf_G2 → PAS_chr1-3_0080_misf_G3  (endoplasmic reticulum)

8429. PAS chr1-3 0080 GPImisfoldII (PAS_chr1-3_0080_ERAD5B)
   PAS_chr1-3_0080_misf_G3 → PAS_chr1-3_0080_misf_G4  (endoplasmic reticulum)

8430. PAS_chr1-3_0080_Survaliancecplx formation of misfoled protein_Yos9p_Hrd3p_Hrd1p_Usa1p_Der1p (PAS_chr1-3_0080_ERADL_sec_Ubc6p_Ubc7p_Yos9p_Hrd1p_Hrd3p_Der1p_Usa1p_complex)
   PAS_chr1-3_0080_misf_G4 → PAS_chr1-3_0080_misf_G5  (endoplasmic reticulum)

8431. PAS_chr1-3_0080_cycle_accumulation
   PAS_chr1-3_0080_misf → PAS_chr1-3_0080_misf2  (endoplasmic reticulum)

8432. PAS chr1-3 0080 cycle accumulation sec acc kar2p complex (PAS_chr1-3_0080_cycle_accumulation_sec_acc_Kar2p_complex)
   50 ATP + 50 H2O + PAS_chr1-3_0080_misf2 → 50 ADP + 50 Phosphate + 50 H+ + PAS_chr1-3_0080_misfolding_acc  (endoplasmic reticulum)

8433. PAS chr1-3 0080 ERAD sec Dsk2p Rad23p Uba1p complex (PAS_chr1-3_0080_ERAD7C_sec_Dsk2p_Rad23p_Uba1p_complex)
   PAS_chr1-3_0080_misf_G6 → PAS_chr1-3_0080_misfolding  (cytoplasm)

8434. PAS_chr1-3_0080_degradation_misfolding_c
   PAS_chr1-3_0080_misfolding → PAS_chr1-3_0080_subunit  (cytoplasm)

8435. r_PAS_chr1-3_0080_subunit_degradation
   247 H2O + 247 ATP + PAS_chr1-3_0080_subunit → 247 H+ + 247 Phosphate + 5 L-Glutamine + 16 L-Glutamate + 247 ADP + 5 L-Methionine + 9 L-Serine + 8 L-Alanine + 14 L-Aspartate + 11 Glycine + 15 L-Asparagine + 6 L-Arginine + L-Tryptophan + 10 L-Phenylalanine + 18 L-Lysine + 7 L-Tyrosine + 9 L-Threonine + 2 L-Cysteine + 21 L-Leucine + 15 L-Valine + 6 L-Proline + 13 L-Isoleucine  (cytoplasm)

8436. PAS_chr1-3_0080_s_COPII_normal_ERGL1A_sec_Sec12p_Sar1p_Sec23p_Sec24p_Erv29p_Bet1p_Bos1p_complex Pre budding complex forming for soluble proteins (PAS_chr1-3_0080_COPII_normal_ERGL1A_sec_Sec12p_Sar1p_Sec23p_Sec24p_Erv29p_Bet1p_Bos1p_complex)
   H2O + GTP + PAS_chr1-3_0080 → Phosphate + H+ + GDP + PAS_chr1-3_0080_COP_coated  (endoplasmic reticulum)

8437. PAS_chr1-3_0080_s_COPII_normal_ERGL1A_sec_Sec12p_Sar1p_Shl23p_Lst1p_Erv29p_Bet1p_Bos1p_complex Pre budding complex forming for soluble proteins (PAS_chr1-3_0080_COPII_normal_ERGL1A_sec_Sec12p_Sar1p_Shl23p_Lst1p_Erv29p_Bet1p_Bos1p_complex)
   H2O + GTP + PAS_chr1-3_0080 → Phosphate + H+ + GDP + PAS_chr1-3_0080_COP_coated  (endoplasmic reticulum)

8438. PAS_chr1-3_0080 Mature (PAS_chr1-3_0080_Mature)
   PAS_chr1-3_0080 → PAS_chr1-3_0080_mature  (Golgi)

8439. PAS chr1-3 0080 mature transportFromGolgiToOthercompartment (PAS_chr1-3_0080_transportFromGolgiToOthercompartment)
   PAS_chr1-3_0080_mature → PAS_chr1-3_0080_folding  (Golgi)

8440. PAS_chr1-3_0091_degradation_misfolding_c
   PAS_chr1-3_0091_misfolding → PAS_chr1-3_0091_subunit  (cytoplasm)

8441. r_PAS_chr1-3_0091_subunit_degradation
   310 H2O + 310 ATP + PAS_chr1-3_0091_subunit → 310 H+ + 310 Phosphate + 9 L-Glutamine + 17 L-Glutamate + 310 ADP + 6 L-Methionine + 20 L-Serine + 13 L-Alanine + 12 L-Aspartate + 13 Glycine + 20 L-Asparagine + 14 L-Arginine + 2 L-Tryptophan + 14 L-Phenylalanine + 10 L-Lysine + 8 L-Tyrosine + 14 L-Threonine + 3 L-Cysteine + 21 L-Leucine + 5 L-Histidine + 13 L-Valine + 8 L-Proline + 18 L-Isoleucine  (cytoplasm)

8442. PAS chr1-3 0091 M8 GLNG Golgi N linked glycosylation I sec Och1p complex (PAS_chr1-3_0091_GLNG_Golgi_N_linked_glycosylation_I_sec_Och1p_complex)
   2 GDP-D-mannose + PAS_chr1-3_0091_M8 → 2 GDP + PAS_chr1-3_0091_M8_GNG_G1  (Golgi)

8443. PAS chr1-3 0091 M8 GLNG Golgi N linked glycosylation II sec MPOLI complex (PAS_chr1-3_0091_GLNG_Golgi_N_linked_glycosylation_II_sec_MPOLI_complex)
   3.6 GDP-D-mannose + PAS_chr1-3_0091_M8_GNG_G1 → 3.6 GDP + PAS_chr1-3_0091_M8_GNG_G2  (Golgi)

8444. PAS chr1-3 0091 M8 GLNG Golgi N linked glycosylation III sec MPoLII complex (PAS_chr1-3_0091_GLNG_Golgi_N_linked_glycosylation_III_sec_MPoLII_complex)
   12 GDP-D-mannose + PAS_chr1-3_0091_M8_GNG_G2 → 12 GDP + PAS_chr1-3_0091_M8_GNG_G3  (Golgi)

8445. PAS chr1-3 0091 M8 GLNG Golgi N linked glycosylation II sec Mnn2pA complex (PAS_chr1-3_0091_GLNG_Golgi_N_linked_glycosylation_II_sec_Mnn2pA_complex)
   0.4 GDP-D-mannose + PAS_chr1-3_0091_M8_GNG_G3 → 0.4 GDP + PAS_chr1-3_0091_M8_GNG_G4  (Golgi)

8446. PAS_chr1-3_0091_M8_GNG_G4 Mature (PAS_chr1-3_0091_Mature)
   PAS_chr1-3_0091_M8_GNG_G4 → PAS_chr1-3_0091_M8_GNG_G4_mature  (Golgi)

8447. PAS chr1-3 0091 M8 GLNG Golgi N linked glycosylation II sec Mnn2pB complex (PAS_chr1-3_0091_GLNG_Golgi_N_linked_glycosylation_II_sec_Mnn2pB_complex)
   0.4 GDP-D-mannose + PAS_chr1-3_0091_M8_GNG_G3 → 0.4 GDP + PAS_chr1-3_0091_M8_GNG_G4  (Golgi)

8448. PAS chr1-3 0091 M8 GLNG Golgi N linked glycosylation II sec Mnn2pC complex (PAS_chr1-3_0091_GLNG_Golgi_N_linked_glycosylation_II_sec_Mnn2pC_complex)
   0.4 GDP-D-mannose + PAS_chr1-3_0091_M8_GNG_G3 → 0.4 GDP + PAS_chr1-3_0091_M8_GNG_G4  (Golgi)

8449. PAS_chr1-3_0091_M8_GNG_G4_mature_GLER3_final demand (PAS_chr1-3_0091_GLER3_Final_demand)
   PAS_chr1-3_0091_mature → PAS_chr1-3_0091_folding  (endoplasmic reticulum)

8450. PAS_chr1-3_0161_degradation_misfolding_c
   PAS_chr1-3_0161_misfolding → PAS_chr1-3_0161_subunit  (cytoplasm)

8451. r_PAS_chr1-3_0161_subunit_degradation
   171 H2O + 171 ATP + PAS_chr1-3_0161_subunit → 171 H+ + 171 Phosphate + 5 L-Glutamine + 6 L-Glutamate + 171 ADP + 9 L-Methionine + 19 L-Serine + 4 L-Alanine + 8 L-Aspartate + 3 Glycine + 8 L-Asparagine + 8 L-Arginine + 5 L-Tryptophan + 8 L-Phenylalanine + 11 L-Lysine + 3 L-Tyrosine + 7 L-Threonine + 18 L-Leucine + 2 L-Histidine + 4 L-Valine + 2 L-Proline + 3 L-Isoleucine  (cytoplasm)

8452. PAS chr1-3 0161 GPI G6 M8 GLNG Golgi N linked glycosylation I sec Och1p complex (PAS_chr1-3_0161_GLNG_Golgi_N_linked_glycosylation_I_sec_Och1p_complex)
   GDP-D-mannose + PAS_chr1-3_0161_GPI_G6_M8 → GDP + PAS_chr1-3_0161_GPI_G6_M8_GNG_G1  (Golgi)

8453. PAS chr1-3 0161 GPI G6 M8 GLNG Golgi N linked glycosylation II sec MPOLI complex (PAS_chr1-3_0161_GLNG_Golgi_N_linked_glycosylation_II_sec_MPOLI_complex)
   1.8 GDP-D-mannose + PAS_chr1-3_0161_GPI_G6_M8_GNG_G1 → 1.8 GDP + PAS_chr1-3_0161_GPI_G6_M8_GNG_G2  (Golgi)

8454. PAS chr1-3 0161 GPI G6 M8 GLNG Golgi N linked glycosylation III sec MPoLII complex (PAS_chr1-3_0161_GLNG_Golgi_N_linked_glycosylation_III_sec_MPoLII_complex)
   6 GDP-D-mannose + PAS_chr1-3_0161_GPI_G6_M8_GNG_G2 → 6 GDP + PAS_chr1-3_0161_GPI_G6_M8_GNG_G3  (Golgi)

8455. PAS chr1-3 0161 GPI G6 M8 GLNG Golgi N linked glycosylation II sec Mnn2pA complex (PAS_chr1-3_0161_GLNG_Golgi_N_linked_glycosylation_II_sec_Mnn2pA_complex)
   0.2 GDP-D-mannose + PAS_chr1-3_0161_GPI_G6_M8_GNG_G3 → 0.2 GDP + PAS_chr1-3_0161_GPI_G6_M8_GNG_G4  (Golgi)

8456. PAS_chr1-3_0161_GPI_G6_M8_GNG_G4 Mature (PAS_chr1-3_0161_Mature)
   PAS_chr1-3_0161_GPI_G6_M8_GNG_G4 → PAS_chr1-3_0161_GPI_G6_M8_GNG_G4_mature  (Golgi)

8457. PAS chr1-3 0161 GPI G6 M8 GLNG Golgi N linked glycosylation II sec Mnn2pB complex (PAS_chr1-3_0161_GLNG_Golgi_N_linked_glycosylation_II_sec_Mnn2pB_complex)
   0.2 GDP-D-mannose + PAS_chr1-3_0161_GPI_G6_M8_GNG_G3 → 0.2 GDP + PAS_chr1-3_0161_GPI_G6_M8_GNG_G4  (Golgi)

8458. PAS chr1-3 0161 GPI G6 M8 GLNG Golgi N linked glycosylation II sec Mnn2pC complex (PAS_chr1-3_0161_GLNG_Golgi_N_linked_glycosylation_II_sec_Mnn2pC_complex)
   0.2 GDP-D-mannose + PAS_chr1-3_0161_GPI_G6_M8_GNG_G3 → 0.2 GDP + PAS_chr1-3_0161_GPI_G6_M8_GNG_G4  (Golgi)

8459. PAS_chr1-3_0202_degradation_misfolding_c
   PAS_chr1-3_0202_misfolding → PAS_chr1-3_0202_subunit  (cytoplasm)

8460. r_PAS_chr1-3_0202_subunit_degradation
   594 H2O + 594 ATP + PAS_chr1-3_0202_subunit → 594 H+ + 594 Phosphate + 22 L-Glutamine + 17 L-Glutamate + 594 ADP + 16 L-Methionine + 34 L-Serine + 31 L-Alanine + 14 L-Aspartate + 41 Glycine + 10 L-Asparagine + 14 L-Arginine + 5 L-Tryptophan + 30 L-Phenylalanine + 22 L-Lysine + 17 L-Tyrosine + 31 L-Threonine + 3 L-Cysteine + 57 L-Leucine + 3 L-Histidine + 36 L-Valine + 21 L-Proline + 34 L-Isoleucine  (cytoplasm)

8461. PAS chr1-3 0202 OG M1 GLOG Golgi O linked manosylation I sec KTR complex (PAS_chr1-3_0202_GLOG_Golgi_O_linked_manosylation_I_sec_KTR_complex)
   2 GDP-D-mannose + PAS_chr1-3_0202_OG_M1 → 2 GDP + PAS_chr1-3_0202_OG_M1_GOG_G1  (Golgi)

8462. PAS_chr1-3_0202_OG_M1_GOG_G1 Mature (PAS_chr1-3_0202_Mature)
   PAS_chr1-3_0202_OG_M1_GOG_G1 → PAS_chr1-3_0202_OG_M1_GOG_G1_mature  (Golgi)

8463. PAS chr1-3 0209 GPI G6 ERAD sec Dsk2p Rad23p Uba1p complex (PAS_chr1-3_0209_ERAD7C_sec_Dsk2p_Rad23p_Uba1p_complex)
   PAS_chr1-3_0209_GPI_G6_misf_G6 → PAS_chr1-3_0209_misfolding  (cytoplasm)

8464. PAS_chr1-3_0209_degradation_misfolding_c
   PAS_chr1-3_0209_misfolding → PAS_chr1-3_0209_subunit  (cytoplasm)

8465. r_PAS_chr1-3_0209_subunit_degradation
   351 H2O + 351 ATP + PAS_chr1-3_0209_subunit → 351 H+ + 351 Phosphate + 28 L-Glutamine + 26 L-Glutamate + 351 ADP + 7 L-Methionine + 13 L-Serine + 16 L-Alanine + 18 L-Aspartate + 9 Glycine + 22 L-Asparagine + 9 L-Arginine + 2 L-Tryptophan + 13 L-Phenylalanine + 17 L-Lysine + 10 L-Tyrosine + 5 L-Threonine + L-Cysteine + 35 L-Leucine + L-Histidine + 12 L-Valine + 3 L-Proline + 24 L-Isoleucine  (cytoplasm)

8466. PAS_chr1-3_0209_GPI_G6 Mature (PAS_chr1-3_0209_Mature)
   PAS_chr1-3_0209_GPI_G6 → PAS_chr1-3_0209_GPI_G6_mature  (Golgi)

8467. PAS_chr1-3_0236_degradation_misfolding_c
   PAS_chr1-3_0236_misfolding → PAS_chr1-3_0236_subunit  (cytoplasm)

8468. r_PAS_chr1-3_0236_subunit_degradation
   218 H2O + 218 ATP + PAS_chr1-3_0236_subunit → 218 H+ + 218 Phosphate + 10 L-Glutamine + 7 L-Glutamate + 218 ADP + 5 L-Methionine + 9 L-Serine + 8 L-Alanine + 9 L-Aspartate + 5 Glycine + 2 L-Asparagine + 7 L-Arginine + 4 L-Tryptophan + 16 L-Phenylalanine + 10 L-Lysine + 10 L-Tyrosine + 4 L-Threonine + 3 L-Cysteine + 25 L-Leucine + 4 L-Histidine + 10 L-Valine + 9 L-Proline + 12 L-Isoleucine  (cytoplasm)

8469. PAS chr1-3 0236 M8 GLNG Golgi N linked glycosylation I sec Och1p complex (PAS_chr1-3_0236_GLNG_Golgi_N_linked_glycosylation_I_sec_Och1p_complex)
   GDP-D-mannose + PAS_chr1-3_0236_M8 → GDP + PAS_chr1-3_0236_M8_GNG_G1  (Golgi)

8470. PAS chr1-3 0236 M8 GLNG Golgi N linked glycosylation II sec MPOLI complex (PAS_chr1-3_0236_GLNG_Golgi_N_linked_glycosylation_II_sec_MPOLI_complex)
   1.8 GDP-D-mannose + PAS_chr1-3_0236_M8_GNG_G1 → 1.8 GDP + PAS_chr1-3_0236_M8_GNG_G2  (Golgi)

8471. PAS chr1-3 0236 M8 GLNG Golgi N linked glycosylation III sec MPoLII complex (PAS_chr1-3_0236_GLNG_Golgi_N_linked_glycosylation_III_sec_MPoLII_complex)
   6 GDP-D-mannose + PAS_chr1-3_0236_M8_GNG_G2 → 6 GDP + PAS_chr1-3_0236_M8_GNG_G3  (Golgi)

8472. PAS chr1-3 0236 M8 GLNG Golgi N linked glycosylation II sec Mnn2pA complex (PAS_chr1-3_0236_GLNG_Golgi_N_linked_glycosylation_II_sec_Mnn2pA_complex)
   0.2 GDP-D-mannose + PAS_chr1-3_0236_M8_GNG_G3 → 0.2 GDP + PAS_chr1-3_0236_M8_GNG_G4  (Golgi)

8473. PAS_chr1-3_0236_M8_GNG_G4 Mature (PAS_chr1-3_0236_Mature)
   PAS_chr1-3_0236_M8_GNG_G4 → PAS_chr1-3_0236_M8_GNG_G4_mature  (Golgi)

8474. PAS chr1-3 0236 M8 GLNG Golgi N linked glycosylation II sec Mnn2pB complex (PAS_chr1-3_0236_GLNG_Golgi_N_linked_glycosylation_II_sec_Mnn2pB_complex)
   0.2 GDP-D-mannose + PAS_chr1-3_0236_M8_GNG_G3 → 0.2 GDP + PAS_chr1-3_0236_M8_GNG_G4  (Golgi)

8475. PAS chr1-3 0236 M8 GLNG Golgi N linked glycosylation II sec Mnn2pC complex (PAS_chr1-3_0236_GLNG_Golgi_N_linked_glycosylation_II_sec_Mnn2pC_complex)
   0.2 GDP-D-mannose + PAS_chr1-3_0236_M8_GNG_G3 → 0.2 GDP + PAS_chr1-3_0236_M8_GNG_G4  (Golgi)

8476. PAS_chr1-4_0037_degradation_misfolding_c
   PAS_chr1-4_0037_misfolding → PAS_chr1-4_0037_subunit  (cytoplasm)

8477. r_PAS_chr1-4_0037_subunit_degradation
   860 H2O + 860 ATP + PAS_chr1-4_0037_subunit → 860 H+ + 860 Phosphate + 20 L-Glutamine + 60 L-Glutamate + 860 ADP + 10 L-Methionine + 40 L-Serine + 39 L-Alanine + 43 L-Aspartate + 45 Glycine + 36 L-Asparagine + 21 L-Arginine + 4 L-Tryptophan + 33 L-Phenylalanine + 61 L-Lysine + 33 L-Tyrosine + 31 L-Threonine + 6 L-Cysteine + 59 L-Leucine + 12 L-Histidine + 30 L-Valine + 37 L-Proline + 43 L-Isoleucine  (cytoplasm)

8478. PAS chr1-4 0037 M8 GLNG Golgi N linked glycosylation I sec Och1p complex (PAS_chr1-4_0037_GLNG_Golgi_N_linked_glycosylation_I_sec_Och1p_complex)
   GDP-D-mannose + PAS_chr1-4_0037_M8 → GDP + PAS_chr1-4_0037_M8_GNG_G1  (Golgi)

8479. PAS chr1-4 0037 M8 GLNG Golgi N linked glycosylation II sec MPOLI complex (PAS_chr1-4_0037_GLNG_Golgi_N_linked_glycosylation_II_sec_MPOLI_complex)
   1.8 GDP-D-mannose + PAS_chr1-4_0037_M8_GNG_G1 → 1.8 GDP + PAS_chr1-4_0037_M8_GNG_G2  (Golgi)

8480. PAS chr1-4 0037 M8 GLNG Golgi N linked glycosylation III sec MPoLII complex (PAS_chr1-4_0037_GLNG_Golgi_N_linked_glycosylation_III_sec_MPoLII_complex)
   6 GDP-D-mannose + PAS_chr1-4_0037_M8_GNG_G2 → 6 GDP + PAS_chr1-4_0037_M8_GNG_G3  (Golgi)

8481. PAS chr1-4 0037 M8 GLNG Golgi N linked glycosylation II sec Mnn2pA complex (PAS_chr1-4_0037_GLNG_Golgi_N_linked_glycosylation_II_sec_Mnn2pA_complex)
   0.2 GDP-D-mannose + PAS_chr1-4_0037_M8_GNG_G3 → 0.2 GDP + PAS_chr1-4_0037_M8_GNG_G4  (Golgi)

8482. PAS_chr1-4_0037_M8_GNG_G4 Mature (PAS_chr1-4_0037_Mature)
   PAS_chr1-4_0037_M8_GNG_G4 → PAS_chr1-4_0037_M8_GNG_G4_mature  (Golgi)

8483. PAS chr1-4 0037 M8 GLNG Golgi N linked glycosylation II sec Mnn2pB complex (PAS_chr1-4_0037_GLNG_Golgi_N_linked_glycosylation_II_sec_Mnn2pB_complex)
   0.2 GDP-D-mannose + PAS_chr1-4_0037_M8_GNG_G3 → 0.2 GDP + PAS_chr1-4_0037_M8_GNG_G4  (Golgi)

8484. PAS chr1-4 0037 M8 GLNG Golgi N linked glycosylation II sec Mnn2pC complex (PAS_chr1-4_0037_GLNG_Golgi_N_linked_glycosylation_II_sec_Mnn2pC_complex)
   0.2 GDP-D-mannose + PAS_chr1-4_0037_M8_GNG_G3 → 0.2 GDP + PAS_chr1-4_0037_M8_GNG_G4  (Golgi)

8485. PAS_chr1-4_0091 folding into m (PAS_chr1-4_0091_folding_m)
   PAS_chr1-4_0091_peptide → PAS_chr1-4_0091_folding  (mitochondrion)

8486. PAS_chr1-4_0091 Misfolding (PAS_chr1-4_0091_misfold_m)
   PAS_chr1-4_0091_folding → PAS_chr1-4_0091_misfolding  (mitochondrion)

8487. PAS_chr1-4_0091 Misfolding (PAS_chr1-4_0091_degradation_misfolding_m)
   PAS_chr1-4_0091_misfolding → PAS_chr1-4_0091_subunit  (mitochondrion)

8488. PAS_chr1-4_0629_degradation_misfolding_c
   PAS_chr1-4_0629_misfolding → PAS_chr1-4_0629_subunit  (cytoplasm)

8489. r_PAS_chr1-4_0629_subunit_degradation
   595 H2O + 595 ATP + PAS_chr1-4_0629_subunit → 595 H+ + 595 Phosphate + 14 L-Glutamine + 14 L-Glutamate + 595 ADP + 2 L-Methionine + 44 L-Serine + 31 L-Alanine + 12 L-Aspartate + 34 Glycine + 25 L-Asparagine + 9 L-Arginine + 6 L-Tryptophan + 39 L-Phenylalanine + 19 L-Lysine + 19 L-Tyrosine + 25 L-Threonine + 3 L-Cysteine + 68 L-Leucine + L-Histidine + 42 L-Valine + 19 L-Proline + 33 L-Isoleucine  (cytoplasm)

8490. PAS chr1-4 0629 OG M1 M8 GLNG Golgi N linked glycosylation I sec Och1p complex (PAS_chr1-4_0629_GLNG_Golgi_N_linked_glycosylation_I_sec_Och1p_complex)
   2 GDP-D-mannose + PAS_chr1-4_0629_OG_M1_M8 → 2 GDP + PAS_chr1-4_0629_OG_M1_M8_GNG_G1  (Golgi)

8491. PAS chr1-4 0629 OG M1 M8 GLNG Golgi N linked glycosylation II sec MPOLI complex (PAS_chr1-4_0629_GLNG_Golgi_N_linked_glycosylation_II_sec_MPOLI_complex)
   3.6 GDP-D-mannose + PAS_chr1-4_0629_OG_M1_M8_GNG_G1 → 3.6 GDP + PAS_chr1-4_0629_OG_M1_M8_GNG_G2  (Golgi)

8492. PAS chr1-4 0629 OG M1 M8 GLNG Golgi N linked glycosylation III sec MPoLII complex (PAS_chr1-4_0629_GLNG_Golgi_N_linked_glycosylation_III_sec_MPoLII_complex)
   12 GDP-D-mannose + PAS_chr1-4_0629_OG_M1_M8_GNG_G2 → 12 GDP + PAS_chr1-4_0629_OG_M1_M8_GNG_G3  (Golgi)

8493. PAS chr1-4 0629 OG M1 M8 GLNG Golgi N linked glycosylation II sec Mnn2pA complex (PAS_chr1-4_0629_GLNG_Golgi_N_linked_glycosylation_II_sec_Mnn2pA_complex)
   0.4 GDP-D-mannose + PAS_chr1-4_0629_OG_M1_M8_GNG_G3 → 0.4 GDP + PAS_chr1-4_0629_OG_M1_M8_GNG_G4  (Golgi)